A KEGG organism pathway
Organism: Granulicella sp. 5B5 (Prokaryotes > Bacteria > Acidobacteriota > Granulicella)
Derived from the reference map by orthology, which does not show that the pathway is active here.
Only part of this genome's gene assignments is listed here.

Genes:
  ppk1 (GOB94_00795): polyphosphate kinase 1 [K00937; EC 2.7.4.1]
  pnp (GOB94_00475): polyribonucleotide nucleotidyltransferase [K00962; EC 2.7.7.8]
  GOB94_02090: phosphopyruvate hydratase [K01689; EC 4.2.1.11]
  rho (GOB94_05890): transcription termination factor Rho [K03628]
  hfq (GOB94_04270): host factor-I protein [K03666]
  hscA (GOB94_10055): molecular chaperone DnaK [K04043]
  dnaK (GOB94_13725): molecular chaperone DnaK [K04043]
  groL (GOB94_13355): chaperonin GroEL [K04077; EC 5.6.1.7]
  GOB94_09600: DEAD/DEAH box helicase [K11927; EC 5.6.2.7]

Name of this pathway: RNA degradation - Granulicella sp. 5B5
KEGG pathway grb03018
Class: Genetic Information Processing > Folding, sorting and degradation
